Histidine metabolism in an organism or community that the file does not name
Subsystem of bg11-EX_photon_e:478.046-treatment_3h_34.5Context_Model (extrevaro/e-merlin), a genome-scale metabolic model of an organism or community that the file does not name. It holds 11 reactions and 13 genes.
The model file names no subsystems; reactions are grouped by the subsystem or pathway that their identifiers have in BiGG, VMH, KEGG or MetaCyc, so a group may be only a fragment of its pathway.

1. Imidazole acetaldeyde dehydrogenase, EC 1.2.1.3
   H2O + Nicotinamide adenine dinucleotide + Imidazole-4-acetaldehyde -> 2 H+ + Nicotinamide adenine dinucleotide - reduced + Imidazole-4-acetate  (cytosol)
   Genes: SGL_RS15360

2. Phosphoribosylpyrophosphate synthetase, EC 2.7.6.1
   ATP C10H12N5O13P3 + Alpha-D-Ribose 5-phosphate <-> H+ + 5-Phospho-alpha-D-ribose 1-diphosphate + AMP C10H12N5O7P  (cytosol)
   Genes: SGL_RS15555

3. ATP phosphoribosyltransferase, EC 2.4.2.17
   ATP C10H12N5O13P3 + 5-Phospho-alpha-D-ribose 1-diphosphate -> Diphosphate + 1-(5-Phosphoribosyl)-ATP  (cytosol)
   Genes: SGL_RS16845 and SGL_RS17420

4. Phosphoribosyl-ATP pyrophosphatase, EC 3.6.1.31
   H2O + 1-(5-Phosphoribosyl)-ATP -> H+ + Diphosphate + 1-(5-Phosphoribosyl)-AMP  (cytosol)
   Genes: SGL_RS18375

5. Phosphoribosyl-AMP cyclohydrolase, EC 3.5.4.19
   H2O + 1-(5-Phosphoribosyl)-AMP -> 1-(5-Phosphoribosyl)-5-[(5-phosphoribosylamino)methylideneamino]imidazole-4-carboxamide  (cytosol)
   Genes: SGL_RS18375

6. 1-(5-phosphoribosyl)-5-[(5-phosphoribosylamino)methylideneamino)imidazole-4-carboxamide isomerase, EC 5.3.1.16
   1-(5-Phosphoribosyl)-5-[(5-phosphoribosylamino)methylideneamino]imidazole-4-carboxamide -> 5-[(5-phospho-1-deoxyribulos-1-ylamino)methylideneamino]-1-(5-phosphoribosyl)imidazole-4-carboxamide  (cytosol)
   Genes: SGL_RS17225

7. Imidazole-glycerol-3-phosphate synthase, EC 2.4.2.-, 4.1.3.-, 4.3.2.
   L-Glutamine + 5-[(5-phospho-1-deoxyribulos-1-ylamino)methylideneamino]-1-(5-phosphoribosyl)imidazole-4-carboxamide -> H+ + 5-Amino-1-(5-Phospho-D-ribosyl)imidazole-4-carboxamide + L-Glutamate + D-erythro-1-(Imidazol-4-yl)glycerol 3-phosphate  (cytosol)
   Genes: SGL_RS10250 or SGL_RS15330

8. Imidazoleglycerol-phosphate dehydratase, EC 4.2.1.19
   D-erythro-1-(Imidazol-4-yl)glycerol 3-phosphate -> H2O + 3-(Imidazol-4-yl)-2-oxopropyl phosphate  (cytosol)
   Genes: SGL_RS15395

9. Histidinol-phosphate transaminase, EC 2.6.1.9
   L-Glutamate + 3-(Imidazol-4-yl)-2-oxopropyl phosphate -> 2-Oxoglutarate + L-Histidinol phosphate  (cytosol)
   Genes: SGL_RS08515

10. Histidinol-phosphatase, EC 3.1.3.15
   H2O + L-Histidinol phosphate -> Phosphate + L-Histidinol  (cytosol)
   Genes: SGL_RS15280

11. Histidinol dehydrogenase, EC 1.1.1.23
   H2O + 2 Nicotinamide adenine dinucleotide + L-Histidinol -> 3 H+ + 2 Nicotinamide adenine dinucleotide - reduced + L-Histidine  (cytosol)
   Genes: SGL_RS03870 or SGL_RS04465

Genes: SGL_RS16845, SGL_RS17420, SGL_RS15280, SGL_RS15360, SGL_RS03870, SGL_RS04465, SGL_RS08515, SGL_RS15395, SGL_RS10250, SGL_RS15330, SGL_RS18375, SGL_RS17225, SGL_RS15555